One subsystem of KBase model GCF_000507245.1, a genome-scale metabolic model of Salinispira pacifica: 9 reactions and 7 genes.
The model file names no subsystems; reactions are grouped by the subsystem or pathway that their identifiers have in BiGG, VMH, KEGG or MetaCyc, so a group may be only a fragment of its pathway.

1. D-ribulose 5-phosphate formate-lyase (L-3,4-dihydroxybutan-2-one 4-phosphate-forming), EC 4.1.99.12
   D-Ribulose5-phosphate => Formate + H+ + 3-4-dihydroxy-2-butanone4-phosphate  (cytosol)
   Genes: L21SP2_RS16170 and L21SP2_RS02440 and L21SP2_RS02435
   KEGG R07281

2. 5-amino-6-(D-ribitylamino)uracil butanedionetransferase, EC 2.5.1.78
   4--1-D-Ribitylamino-5-aminouracil + 3-4-dihydroxy-2-butanone4-phosphate <=> 2 H2O + Phosphate + H+ + 6-7-Dimethyl-8--1-D-ribityllumazine  (cytosol)
   Genes: L21SP2_RS02445
   KEGG R04457

3. 6,7-Dimethyl-8-(1-D-ribityl)lumazine:6,7-dimethyl-8-(1-D-ribityl)lumazine 2,3-butanediyltransferase, EC 2.5.1.9
   H+ + 2 6-7-Dimethyl-8--1-D-ribityllumazine => Riboflavin + 4--1-D-Ribitylamino-5-aminouracil  (cytosol)
   Genes: L21SP2_RS02430
   KEGG R00066

4. ATP:riboflavin 5'-phosphotransferase, EC 2.7.1.26
   ATP + Riboflavin => ADP + FMN + H+  (cytosol)
   KEGG R00549

5. ATP:FMN adenylyltransferase, EC 2.7.7.2
   ATP + FMN => PPi + FAD  (cytosol)
   KEGG R00161

6. GTP 7,8-8,9-dihydrolase (diphosphate-forming), EC 3.5.4.25
   3 H2O + GTP => PPi + Formate + 3 H+ + 2,5-Diamino-6-(5'-phosphoribosylamino)-4-pyrimidineone  (cytosol)
   Genes: L21SP2_RS16170 and L21SP2_RS02440 and L21SP2_RS02435
   KEGG R00425

7. 2,5-Diamino-6-hydroxy-4-(5-phosphoribosylamino)-pyrimidine 2-aminohydrolase, EC 3.5.4.26
   H2O + H+ + 2,5-Diamino-6-(5'-phosphoribosylamino)-4-pyrimidineone => NH3 + 5-Amino-6--5-phosphoribosylaminouracil  (cytosol)
   Genes: L21SP2_RS02425 and L21SP2_RS16155
   KEGG R03459

8. 5-amino-6-(5-phosphoribitylamino)uracil:NADP+ 1'-oxidoreductase, EC 1.1.1.193
   NADP + 5-Amino-6--5-phosphoribitylaminouracil <=> NADPH + H+ + 5-Amino-6--5-phosphoribosylaminouracil  (cytosol)
   Genes: L21SP2_RS02425 and L21SP2_RS16155
   KEGG R03458

9. pyrimidine phosphatase, EC 3.1.3.-, 3.1.3.104
   H2O + 5-Amino-6--5-phosphoribitylaminouracil => Phosphate + 4--1-D-Ribitylamino-5-aminouracil  (cytosol)
   KEGG R07280

Subsystem: Riboflavin metabolism